A KEGG organism pathway
Organism: Rickettsia rickettsii Arizona (Prokaryotes > Bacteria > Alphaproteobacteria > Rickettsia)
The steps and any description are KEGG's general ones. This genome's genes are matched to them by orthology.

## Reaction sequence 1
Step 1: Pyruvate + Thiamin diphosphate => 2-(alpha-Hydroxyethyl)thiamine diphosphate. Pyruvate + Thiamin diphosphate <=> 2-(alpha-Hydroxyethyl)thiamine diphosphate + CO2 (R00014, EC 1.2.4.1). Catalysed by pyruvate dehydrogenase E1 component subunit alpha: RPO_01965; pyruvate dehydrogenase E1 component subunit beta: RPO_01970.
Step 2: 2-(alpha-Hydroxyethyl)thiamine diphosphate + Enzyme N6-(lipoyl)lysine <=> [Dihydrolipoyllysine-residue acetyltransferase] S-acetyldihydrolipoyllysine + Thiamin diphosphate (R03270, EC 1.2.4.1). Catalysed by pyruvate dehydrogenase E1 component subunit alpha: RPO_01965; pyruvate dehydrogenase E1 component subunit beta: RPO_01970.
Step 3: [Dihydrolipoyllysine-residue acetyltransferase] S-acetyldihydrolipoyllysine <=> Acetyl-CoA + Enzyme N6-(dihydrolipoyl)lysine. Acetyl-CoA + Enzyme N6-(dihydrolipoyl)lysine <=> CoA + [Dihydrolipoyllysine-residue acetyltransferase] S-acetyldihydrolipoyllysine (R02569, EC 2.3.1.12). Catalysed by pyruvate dehydrogenase E2 component (dihydrolipoyllysine-residue acetyltransferase): RPO_03910.
* Alternative to steps 1-3: Pyruvate => Acetyl-CoA. Pyruvate + CoA + NAD+ <=> Acetyl-CoA + CO2 + NADH + H+ (R00209, EC 1.2.1.104). Catalysed by pyruvate dehydrogenase E1 component subunit alpha: RPO_01965; pyruvate dehydrogenase E1 component subunit beta: RPO_01970; dihydrolipoyl dehydrogenase: RPO_04325, RPO_06830; pyruvate dehydrogenase E2 component (dihydrolipoyllysine-residue acetyltransferase): RPO_03910.
Step 4: Enzyme N6-(dihydrolipoyl)lysine <=> Enzyme N6-(lipoyl)lysine. Enzyme N6-(dihydrolipoyl)lysine + NAD+ <=> Enzyme N6-(lipoyl)lysine + NADH + H+ (R07618, EC 1.8.1.4). Catalysed by dihydrolipoyl dehydrogenase: RPO_04325, RPO_06830.

## Further reactions
* Pyruvate <=> Phosphoenolpyruvate. ATP + Pyruvate + Orthophosphate <=> AMP + Phosphoenolpyruvate + Diphosphate (R00206, EC 2.7.9.1). Catalysed by pyruvate, orthophosphate dikinase: RPO_03825.

This pathway is Glycolysis / Gluconeogenesis - Rickettsia rickettsii Arizona.
KEGG pathway rra00010
Class: Metabolism > Carbohydrate metabolism

## Modules complete in this genome
* Pyruvate oxidation, pyruvate => acetyl-CoA (M00307)
